One subsystem of CH13-bin.12 (IdunBurgos/Enrichment_cultures_GEM_analysis), a genome-scale metabolic model of an organism or community that the file does not name: 21 reactions and 3 genes.
The model file names no subsystems; reactions are grouped by the subsystem or pathway that their identifiers have in BiGG, VMH, KEGG or MetaCyc, so a group may be only a fragment of its pathway.

1. Chloramphenicol transport via TolC system
   Chloramphenicol [periplasm] + H+ [periplasm] => Chloramphenicol [extracellular space] + H+ [cytosol]
   Genes: gene166 or (gene1632 and gene1633)

2. Salmochelin S4 Fe III transport via ton system extracellular
   H+ [periplasm] + Salmochelin-S4-Fe-III [extracellular space] => H+ [cytosol] + Salmochelin-S4-Fe-III [periplasm]

3. Novobiocin transport via diffusion (extracellular to periplasm)
   Novobiocin [extracellular space] <=> Novobiocin [periplasm]
   Genes: none (spontaneous)

4. Novobiocin transport via TolC system
   H+ [periplasm] + Novobiocin [periplasm] => H+ [cytosol] + Novobiocin [extracellular space]
   Genes: gene166

Boundary reactions, extracellular space, both ways: L alaninylhistidine; L alaninylleucine; L alaninylthreonine; L alaninyltryptophan; L-Carnosine; L glycinylglutamine; L glycinylglutamate; L Glycinylmethionine; Glycylphenylalanine; L glycinylserine; L histidinylglycine; L histidinylhistidine; Leucylleucine; M-Xylene; P-methyltoluene; Toluene.

Boundary reactions, periplasm, both ways: Flavin adenine dinucleotide oxidized.

Subsystem: Transport, Outer Membrane